Pathway: 2-Oxocarboxylic acid metabolism - Bifidobacterium angulatum
KEGG pathway bang01210
Organism: Bifidobacterium angulatum (Prokaryotes > Bacteria > Actinomycetota > Bifidobacterium)
Genes are placed on KEGG's reference pathway by orthology. The organism may not use every step.
Class: Pathway map

[Valine/isoleucine biosynthesis, pyruvate => valine / 2-oxobutanoate => isoleucine (module M00019, complete in this genome)]
Step 1: Pyruvate => (S)-2-Acetolactate. (S)-2-Acetolactate + CO2 <=> 2 Pyruvate (R00226, EC 2.2.1.6). Catalysed by acetolactate synthase I/II/III large subunit: BBAG_0189; acetolactate synthase I/III small subunit: BBAG_0188.
Step 2: (S)-2-Acetolactate <=> 3-Hydroxy-3-methyl-2-oxobutanoic acid (R05071, EC 1.1.1.86). Catalysed by ketol-acid reductoisomerase: BBAG_0071, BBAG_0072.
Step 3: 3-Hydroxy-3-methyl-2-oxobutanoic acid => (R)-2,3-Dihydroxy-3-methylbutanoate. (R)-2,3-Dihydroxy-3-methylbutanoate + NADP+ <=> 3-Hydroxy-3-methyl-2-oxobutanoic acid + NADPH + H+ (R04440, EC 1.1.1.86). Catalysed by ketol-acid reductoisomerase: BBAG_0071, BBAG_0072.
* Alternative to steps 2-3: (S)-2-Acetolactate => (R)-2,3-Dihydroxy-3-methylbutanoate. (R)-2,3-Dihydroxy-3-methylbutanoate + NADP+ <=> (S)-2-Acetolactate + NADPH + H+ (R04439, EC 1.1.1.86). Catalysed by ketol-acid reductoisomerase: BBAG_0071, BBAG_0072.
Step 4: (R)-2,3-Dihydroxy-3-methylbutanoate => 3-Methyl-2-oxobutanoic acid. (R)-2,3-Dihydroxy-3-methylbutanoate <=> 3-Methyl-2-oxobutanoic acid + H2O (R04441, EC 4.2.1.9). Catalysed by dihydroxy-acid dehydratase: BBAG_0411.
Step 5: 3-Methyl-2-oxobutanoic acid <=> L-Valine. L-Valine + 2-Oxoglutarate <=> 3-Methyl-2-oxobutanoic acid + L-Glutamate (R01214, EC 2.6.1.42). Catalysed by branched-chain amino acid aminotransferase: BBAG_0773.
Step 6: New starting compound: 2-Oxobutanoate => (S)-2-Aceto-2-hydroxybutanoate. Pyruvate + 2-Oxobutanoate <=> (S)-2-Aceto-2-hydroxybutanoate + CO2 (R08648, EC 2.2.1.6). Catalysed by acetolactate synthase I/II/III large subunit: BBAG_0189; acetolactate synthase I/III small subunit: BBAG_0188.
Step 7: (S)-2-Aceto-2-hydroxybutanoate <=> (R)-3-Hydroxy-3-methyl-2-oxopentanoate (R05069, EC 1.1.1.86). Catalysed by ketol-acid reductoisomerase: BBAG_0071, BBAG_0072.
Step 8: (R)-3-Hydroxy-3-methyl-2-oxopentanoate => (R)-2,3-Dihydroxy-3-methylpentanoate. (R)-2,3-Dihydroxy-3-methylpentanoate + NADP+ <=> (R)-3-Hydroxy-3-methyl-2-oxopentanoate + NADPH + H+ (R05068, EC 1.1.1.86). Catalysed by ketol-acid reductoisomerase: BBAG_0071, BBAG_0072.
Step 9: (R)-2,3-Dihydroxy-3-methylpentanoate => (S)-3-Methyl-2-oxopentanoic acid. (R)-2,3-Dihydroxy-3-methylpentanoate <=> (S)-3-Methyl-2-oxopentanoic acid + H2O (R05070, EC 4.2.1.9). Catalysed by dihydroxy-acid dehydratase: BBAG_0411.
Step 10: (S)-3-Methyl-2-oxopentanoic acid <=> L-Isoleucine. L-Isoleucine + 2-Oxoglutarate <=> (S)-3-Methyl-2-oxopentanoic acid + L-Glutamate (R02199, EC 2.6.1.42). Catalysed by branched-chain amino acid aminotransferase: BBAG_0773.

[Citrate cycle, first carbon oxidation, oxaloacetate => 2-oxoglutarate (module M00010, complete in this genome)]
Step 1: Oxaloacetate + Acetyl-CoA => Citrate. Citrate + CoA <=> Acetyl-CoA + H2O + Oxaloacetate (R00351, EC 2.3.3.1). Catalysed by citrate synthase: BBAG_0371.
Step 2: Citrate => Isocitrate. Citrate <=> cis-Aconitate + H2O (R01325, EC 4.2.1.3). Catalysed by aconitate hydratase: BBAG_0597. Then: Isocitrate <=> cis-Aconitate + H2O (R01900, EC 4.2.1.3). Catalysed by aconitate hydratase: BBAG_0597. Alternatively: Citrate <=> Isocitrate (R01324, EC 4.2.1.3). Catalysed by aconitate hydratase: BBAG_0597.
Step 3: Isocitrate => 2-Oxoglutarate. Isocitrate + NADP+ <=> Oxalosuccinate + NADPH + H+ (R01899, EC 1.1.1.42). Catalysed by isocitrate dehydrogenase: BBAG_0849. Then: Oxalosuccinate <=> 2-Oxoglutarate + CO2 (R00268, EC 1.1.1.42). Catalysed by isocitrate dehydrogenase: BBAG_0849. Alternatively: Isocitrate + NADP+ <=> 2-Oxoglutarate + CO2 + NADPH + H+ (R00267, EC 1.1.1.42). Catalysed by isocitrate dehydrogenase: BBAG_0849.

[Ornithine biosynthesis, glutamate => ornithine (module M00028, complete in this genome)]
Step 1: L-Glutamate => N-Acetyl-L-glutamate. Acetyl-CoA + L-Glutamate <=> CoA + N-Acetyl-L-glutamate (R00259, EC 2.3.1.1). Catalysed by glutamate N-acetyltransferase / amino-acid N-acetyltransferase: BBAG_1101; N-acetylglutamate synthase: BBAG_0029, BBAG_0975.
Step 2: N-Acetyl-L-glutamate => N-Acetyl-L-glutamate 5-phosphate. ATP + N-Acetyl-L-glutamate <=> ADP + N-Acetyl-L-glutamate 5-phosphate (R02649, EC 2.7.2.8). Catalysed by acetylglutamate kinase: BBAG_1100.
Step 3: N-Acetyl-L-glutamate 5-phosphate => N-Acetyl-L-glutamate 5-semialdehyde. N-Acetyl-L-glutamate 5-semialdehyde + Orthophosphate + NADP+ <=> N-Acetyl-L-glutamate 5-phosphate + NADPH + H+ (R03443, EC 1.2.1.38). Catalysed by N-acetyl-gamma-glutamyl-phosphate reductase: BBAG_1102.
Step 4: N-Acetyl-L-glutamate 5-semialdehyde => N-Acetylornithine. N-Acetylornithine + 2-Oxoglutarate <=> N-Acetyl-L-glutamate 5-semialdehyde + L-Glutamate (R02283, EC 2.6.1.11). Catalysed by acetylornithine/N-succinyldiaminopimelate aminotransferase: BBAG_0766, BBAG_1099.
Step 5: N-Acetylornithine => L-Ornithine. N-Acetylornithine + L-Glutamate <=> L-Ornithine + N-Acetyl-L-glutamate (R02282, EC 2.3.1.35). Catalysed by glutamate N-acetyltransferase / amino-acid N-acetyltransferase: BBAG_1101.

[Leucine biosynthesis, 2-oxoisovalerate => 2-oxoisocaproate (module M00432, complete in this genome)]
Step 1: 3-Methyl-2-oxobutanoic acid + Acetyl-CoA => alpha-Isopropylmalate. alpha-Isopropylmalate + CoA <=> Acetyl-CoA + 3-Methyl-2-oxobutanoic acid + H2O (R01213, EC 2.3.3.13). Catalysed by 2-isopropylmalate synthase: BBAG_1363.
Step 2: alpha-Isopropylmalate => (2R,3S)-3-Isopropylmalate. alpha-Isopropylmalate <=> 2-Isopropylmaleate + H2O (R03968, EC 4.2.1.33). Catalysed by 3-isopropylmalate/(R)-2-methylmalate dehydratase large subunit: BBAG_0285; 3-isopropylmalate/(R)-2-methylmalate dehydratase small subunit: BBAG_0286. Then: (2R,3S)-3-Isopropylmalate <=> 2-Isopropylmaleate + H2O (R04001, EC 4.2.1.33). Catalysed by 3-isopropylmalate/(R)-2-methylmalate dehydratase large subunit: BBAG_0285; 3-isopropylmalate/(R)-2-methylmalate dehydratase small subunit: BBAG_0286.
Step 3: (2R,3S)-3-Isopropylmalate => 4-Methyl-2-oxopentanoate. (2R,3S)-3-Isopropylmalate + NAD+ <=> (2S)-2-Isopropyl-3-oxosuccinate + NADH + H+ (R04426, EC 1.1.1.85). Catalysed by 3-isopropylmalate dehydrogenase: BBAG_1261. Then: 4-Methyl-2-oxopentanoate + CO2 <=> (2S)-2-Isopropyl-3-oxosuccinate (R01652). Non-enzymatic.

[Isoleucine biosynthesis, pyruvate => 2-oxobutanoate (module M00535, partly present)]
Step 1: Pyruvate => (R)-2-Methylmalate. Reaction R07399. No gene is listed for this step.
Step 2: (R)-2-Methylmalate => 2-Methylmaleate. (R)-2-Methylmalate <=> 2-Methylmaleate + H2O (R03896, EC 4.2.1.35). Catalysed by 3-isopropylmalate/(R)-2-methylmalate dehydratase large subunit: BBAG_0285; 3-isopropylmalate/(R)-2-methylmalate dehydratase small subunit: BBAG_0286.
Step 3: 2-Methylmaleate => D-erythro-3-Methylmalate. 2-Methylmaleate + H2O <=> D-erythro-3-Methylmalate (R03898, EC 4.2.1.35). Catalysed by 3-isopropylmalate/(R)-2-methylmalate dehydratase large subunit: BBAG_0285; 3-isopropylmalate/(R)-2-methylmalate dehydratase small subunit: BBAG_0286.
Step 4: D-erythro-3-Methylmalate => 2-Oxobutanoate. 2-Oxobutanoate + CO2 + NADH + H+ <=> D-erythro-3-Methylmalate + NAD+ (R00994, EC 1.1.1.85). Catalysed by 3-isopropylmalate dehydrogenase: BBAG_1261.

[Further reactions]
* L-Aspartate => 4-Phospho-L-aspartate. ATP + L-Aspartate <=> ADP + 4-Phospho-L-aspartate (R00480, EC 2.7.2.4). Catalysed by aspartate kinase: BBAG_1368.
* 4-Phospho-L-aspartate => L-Aspartate 4-semialdehyde. L-Aspartate 4-semialdehyde + Orthophosphate + NADP+ <=> 4-Phospho-L-aspartate + NADPH + H+ (R02291, EC 1.2.1.11). Catalysed by aspartate-semialdehyde dehydrogenase: BBAG_1366.
* 2-Oxoglutarate <=> L-Glutamate. L-Alanine + 2-Oxoglutarate <=> Pyruvate + L-Glutamate (R00258, EC 2.6.1.2). Catalysed by alanine-synthesizing transaminase: BBAG_0746.
* Links 2-Oxoglutarate + L-Phenylalanine and L-Glutamate + Phenylpyruvate. L-Phenylalanine + 2-Oxoglutarate <=> Phenylpyruvate + L-Glutamate (R00694, EC 2.6.1.1). Catalysed by aspartate aminotransferase: BBAG_0136; aspartate aminotransferase: BBAG_1397.
* Links 2-Oxoglutarate + L-Tyrosine and L-Glutamate + 3-(4-Hydroxyphenyl)pyruvate. L-Tyrosine + 2-Oxoglutarate <=> 3-(4-Hydroxyphenyl)pyruvate + L-Glutamate (R00734, EC 2.6.1.1). Catalysed by aspartate aminotransferase: BBAG_0136; aspartate aminotransferase: BBAG_1397.
* 2-Oxoglutarate => Succinyl-CoA. 2-Oxoglutarate + CoA + NAD+ <=> Succinyl-CoA + CO2 + NADH + H+ (R08549, EC 1.2.1.105). Catalysed by dihydrolipoyl dehydrogenase: BBAG_1110.
* 2-Oxoadipate => Glutaryl-CoA. 2-Oxoadipate + CoA + NAD+ <=> Glutaryl-CoA + CO2 + NADH + H+ (R01933, EC 1.2.1.-). Catalysed by dihydrolipoyl dehydrogenase: BBAG_1110.
* Pyruvate => Acetyl-CoA. Pyruvate + CoA + NAD+ <=> Acetyl-CoA + CO2 + NADH + H+ (R00209, EC 1.2.1.104). Catalysed by dihydrolipoyl dehydrogenase: BBAG_1110.
* 3-Methyl-2-oxobutanoic acid => 2-Methylpropanoyl-CoA. 3-Methyl-2-oxobutanoic acid + CoA + NAD+ <=> 2-Methylpropanoyl-CoA + CO2 + NADH + H+ (R01210, EC 1.2.1.25). Catalysed by dihydrolipoyl dehydrogenase: BBAG_1110.
* 2-Oxobutanoate <=> (S)-2-Aminobutanoate. (S)-2-Aminobutanoate + 2-Oxoglutarate <=> 2-Oxobutanoate + L-Glutamate (R10991, EC 2.6.1.42). Catalysed by branched-chain amino acid aminotransferase: BBAG_0773.
* (S)-3-Methyl-2-oxopentanoic acid => (S)-2-Methylbutanoyl-CoA. (S)-3-Methyl-2-oxopentanoic acid + CoA + NAD+ <=> (S)-2-Methylbutanoyl-CoA + CO2 + NADH + H+ (R03171, EC 1.2.1.25). Catalysed by dihydrolipoyl dehydrogenase: BBAG_1110.
* Oxaloacetate <=> L-Aspartate. L-Aspartate + 2-Oxoglutarate <=> Oxaloacetate + L-Glutamate (R00355, EC 2.6.1.1). Catalysed by aspartate aminotransferase: BBAG_0136; aspartate aminotransferase: BBAG_1397.
* alpha-Isopropylmalate => (2R,3S)-3-Isopropylmalate. (2R,3S)-3-Isopropylmalate <=> alpha-Isopropylmalate (R10170, EC 4.2.1.33). Catalysed by 3-isopropylmalate/(R)-2-methylmalate dehydratase large subunit: BBAG_0285; 3-isopropylmalate/(R)-2-methylmalate dehydratase small subunit: BBAG_0286.
* (2R,3S)-3-Isopropylmalate => 4-Methyl-2-oxopentanoate. (2R,3S)-3-Isopropylmalate + NAD+ <=> 4-Methyl-2-oxopentanoate + CO2 + NADH + H+ (R10052, EC 1.1.1.85). Catalysed by 3-isopropylmalate dehydrogenase: BBAG_1261.
* 4-Methyl-2-oxopentanoate <=> L-Leucine. L-Leucine + 2-Oxoglutarate <=> 4-Methyl-2-oxopentanoate + L-Glutamate (R01090, EC 2.6.1.42). Catalysed by branched-chain amino acid aminotransferase: BBAG_0773.
* 4-Methyl-2-oxopentanoate => 3-Methylbutanoyl-CoA. 4-Methyl-2-oxopentanoate + CoA + NAD+ <=> 3-Methylbutanoyl-CoA + CO2 + NADH + H+ (R01651, EC 1.2.1.25). Catalysed by dihydrolipoyl dehydrogenase: BBAG_1110.
* 2-(2'-Methylthio)ethylmalic acid <=> 3-(2'-Methylthio)ethylmalic acid (R08620, EC 4.2.1.170). Catalysed by 3-isopropylmalate/(R)-2-methylmalate dehydratase large subunit: BBAG_0285.
* Links 2-Oxo-5-methylthiopentanoic acid and Homomethionine. 2-Oxo-5-methylthiopentanoic acid + L-Amino acid <=> Homomethionine + 2-Oxo acid (R08622, EC 2.6.1.-). Catalysed by branched-chain amino acid aminotransferase: BBAG_0773.
* 2-(3'-Methylthio)propylmalic acid <=> 3-(3'-Methylthio)propylmalic acid (R08624, EC 4.2.1.170). Catalysed by 3-isopropylmalate/(R)-2-methylmalate dehydratase large subunit: BBAG_0285.
* Links 2-Oxo-6-methylthiohexanoic acid and Dihomomethionine. 2-Oxo-6-methylthiohexanoic acid + L-Amino acid <=> Dihomomethionine + 2-Oxo acid (R08626, EC 2.6.1.-). Catalysed by branched-chain amino acid aminotransferase: BBAG_0773.
* 2-(4'-Methylthio)butylmalic acid <=> 3-(4'-Methylthio)butylmalic acid (R08628, EC 4.2.1.170). Catalysed by 3-isopropylmalate/(R)-2-methylmalate dehydratase large subunit: BBAG_0285.
* 2-(5'-Methylthio)pentylmalic acid <=> 3-(5'-Methylthio)pentylmalic acid (R08634, EC 4.2.1.170). Catalysed by 3-isopropylmalate/(R)-2-methylmalate dehydratase large subunit: BBAG_0285.
* 2-(6'-Methylthio)hexylmalic acid <=> 3-(6'-Methylthio)hexylmalic acid (R08641, EC 4.2.1.170). Catalysed by 3-isopropylmalate/(R)-2-methylmalate dehydratase large subunit: BBAG_0285.
* 2-(7'-Methylthio)heptylmalic acid <=> 3-(7'-Methylthio)heptylmalic acid (R08645, EC 4.2.1.170). Catalysed by 3-isopropylmalate/(R)-2-methylmalate dehydratase large subunit: BBAG_0285.

[Modules complete in this genome]
* Valine/isoleucine biosynthesis, pyruvate => valine / 2-oxobutanoate => isoleucine (M00019)
* Ornithine biosynthesis, glutamate => ornithine (M00028)
* Citrate cycle, first carbon oxidation, oxaloacetate => 2-oxoglutarate (M00010)
* Leucine biosynthesis, 2-oxoisovalerate => 2-oxoisocaproate (M00432)
